One subsystem of 439334.678 (emmamglass/ProbioticsAndWomensHealth), a genome-scale metabolic model of Mycobacterium avium subsp. hominissuis: 10 reactions and 7 genes.
The model file names no subsystems; reactions are grouped by the subsystem or pathway that their identifiers have in BiGG, VMH, KEGG or MetaCyc, so a group may be only a fragment of its pathway.
The model names genes by KEGG entries, such as rta:Rta_07730. These are probably homologs, not this organism's own genes.

reaction | equation | compartment | EC | gene rule | PMID
Zeaxanthin Glucosyltransferase | Zeaxanthin + 2 UDP-glucose ⇌ Zeaxanthin diglucoside + 2 UDP | cytosol | 2.4.1.276 | rta:Rta_07730 | -
Prephytoene-Diphosphate Synthase | 2 Geranylgeranyl diphosphate → PPi + H+ + Prephytoene diphosphate | cytosol | 2.5.1.32, 2.5.1.99 | noo:FE634_21990 or mav:MAV_3886 | -
Prephytoene-Diphosphate Synthase | Prephytoene diphosphate ⇌ 15-cis-Phytoene + PPi + H+ | cytosol | 2.5.1.32 | noo:FE634_21990 or mav:MAV_3886 | -
15-cis-phytoene:plastoquinone oxidoreductase | 15-cis-Phytoene + Plastoquinone ⇌ (15Z,9'Z)-di-cis-phytofluene + Plastoquinol | cytosol | 1.3.5.5 | llu:AKJ09_09686 | -
15,9'-dicis-phytofluene:plastoquinone oxidoreductase | Plastoquinone + (15Z,9'Z)-di-cis-phytofluene ⇌ Plastoquinol + (6E,10Z,12E,14E,16Z,18E,20E,22Z,26E)-2,6,10,14,19,23,27,31-octamethyldotriaconta-2,6,10,12,14,16,18,20,22,26,30-undecaene | cytosol | 1.3.5.5 | llu:AKJ09_09686 | -
PSase | Prephytoene diphosphate ⇌ Phytoene + PPi + H+ | cytosol | 2.5.1.32 | noo:FE634_21990 or mav:MAV_3886 | -
rxn07647 | beta-Carotene → beta-Isorenieratene + 4 H+ | cytosol | - | hoh:Hoch_2162 or mpa:MAP_3075 | -
rxn07648 | beta-Isorenieratene → 4 H+ + Isorenieratene | cytosol | - | hoh:Hoch_2162 or mpa:MAP_3075 | -
Lycopene Beta-Cyclase | Lycopene → gamma-Carotene | cytosol | 5.5.1.19 | pei:H9L10_12905 | -
rxn07372 | gamma-Carotene → Chlorobactene + 4 H+ | cytosol | - | hoh:Hoch_2162 or mpa:MAP_3075 | -

Subsystem: Carotenoid biosynthesis